SRR22360827_bin.14 (ParkinsonLab/Chicken_microbiome): Transport
Organism: an organism or community that the file does not name
69 reactions and 7 genes.
The model file names no subsystems; reactions are grouped by the subsystem or pathway that their identifiers have in BiGG, VMH, KEGG or MetaCyc, so a group may be only a fragment of its pathway.

- ATP [cytosol] + H2O [cytosol] + Zn2+ [extracellular space] → H+ [cytosol] + ADP [cytosol] + Phosphate [cytosol] + Zn2+ [cytosol]. zinc transport via ABC system (EC 3.A.1.15.-, 7.2.2.s), encoded by k141_62020_195_2372.
- ATP [cytosol] + H2O [cytosol] + Choline [extracellular space] → H+ [cytosol] + ADP [cytosol] + Phosphate [cytosol] + Choline [cytosol]. choline transport via ABC system, encoded by k141_99568_1396_2490.
- ATP [cytosol] + H2O [cytosol] + L-Proline [extracellular space] → H+ [cytosol] + ADP [cytosol] + Phosphate [cytosol] + L-Proline [cytosol]. nonpolar-amino-acid-transporting ATPase (EC 3.6.3.22), encoded by k141_99568_1396_2475.
- ATP [cytosol] + H2O [cytosol] + BET [extracellular space] → H+ [cytosol] + ADP [cytosol] + Phosphate [cytosol] + BET [cytosol]. Glycine betaine transport via ABC system (EC 3.A.1.12.-), encoded by k141_99568_1396_2490.
- ATP [cytosol] + H2O [cytosol] + Ca2+ [cytosol] → H+ [cytosol] + ADP [cytosol] + Phosphate [cytosol] + Ca2+ [extracellular space]. calcium efflux  via ABC system (EC 3.6.3.-, 3.6.3.8, 7.2.2.h), encoded by k141_62020_195_2372 or k141_86248_3509_6058.
- ATP [cytosol] + H2O [cytosol] + Fe2+ [extracellular space] → H+ [cytosol] + ADP [cytosol] + Phosphate [cytosol] + Fe2+ [cytosol]. iron (II) transport via ABC system, encoded by k141_62020_195_2372.
- Phosphoenolpyruvate [cytosol] + D-Fructose [extracellular space] → D-fructose-1-phosphate [cytosol] + Pyruvate [cytosol]. D-fructose transport via PEP:Pyr PTS, encoded by k141_195445_5169_3250.
- H+ [extracellular space] + Pyruvate [extracellular space] ⇌ H+ [cytosol] + Pyruvate [cytosol]. pyruvate reversible transport via proton symport, no gene assigned.
- Phosphoenolpyruvate [cytosol] + GLUM [extracellular space] → D-Glucosamine phosphate [cytosol] + Pyruvate [cytosol]. D-glucosamine transport via PEP:Pyr PTS, encoded by k141_195445_5169_3250.
- ATP [cytosol] + H2O [cytosol] + L-Alanine [extracellular space] → H+ [cytosol] + ADP [cytosol] + Phosphate [cytosol] + L-Alanine [cytosol]. L-alanine transport via ABC system (periplasm) (EC 3.6.3.22), encoded by k141_99568_1396_2490.
- Phosphoenolpyruvate [cytosol] + D-Fructose [extracellular space] → D-fructose-6-phosphate [cytosol] + Pyruvate [cytosol]. Fructose transport via PEP:Pyr PTS (f6p generating) (periplasm), encoded by k141_195445_5169_3250.
- ATP [cytosol] + H2O [cytosol] + Hg2+ [cytosol] → H+ [cytosol] + ADP [cytosol] + Phosphate [cytosol] + Hg2+ [extracellular space]. Mercury (Hg+2) ABC transporter (periplasm), encoded by k141_62020_195_2372.
- ATP [cytosol] + H2O [cytosol] + Mg [extracellular space] → H+ [cytosol] + ADP [cytosol] + Phosphate [cytosol] + Mg [cytosol]. Mg2+-importing ATPase (EC 3.6.3.2, 7.2.2.m), encoded by k141_86248_3548_6058.
- ATP [cytosol] + H2O [cytosol] + Pb [cytosol] → H+ [cytosol] + ADP [cytosol] + Phosphate [cytosol] + Pb [extracellular space]. Lead (Pb+2) ABC transporter, encoded by k141_62020_195_2372.
- ATP [cytosol] + H2O [cytosol] + Cu2+ [extracellular space] → H+ [cytosol] + ADP [cytosol] + Phosphate [cytosol] + Cu2+ [cytosol]. Copper transport via ABC system, encoded by k141_62020_171_2363.
- ATP [cytosol] + H2O [cytosol] + Glycine [extracellular space] → H+ [cytosol] + ADP [cytosol] + Phosphate [cytosol] + Glycine [cytosol]. ATP phosphohydrolase (polar-amino-acid-importing) (EC 3.6.3.21), encoded by k141_99568_1396_2490.
- H+ [cytosol] + Phosphoenolpyruvate [cytosol] + N-Acetyl-D-chondrosamine [extracellular space] → Pyruvate [cytosol] + N-Acetyl-D-galactosamine 6-phosphate [cytosol]. N acetylgalactosamine via PTS, no gene assigned.
- H+ [extracellular space] + 5-Methylthio-D-ribose [extracellular space] ⇌ H+ [cytosol] + 5-Methylthio-D-ribose [cytosol]. 5-Methylthio-D-ribose transport in/out via proton symport, no gene assigned.
- H+ [extracellular space] + Propionate [extracellular space] ⇌ H+ [cytosol] + Propionate [cytosol]. propionate transp or t in via proton symp or t (EC 2.A.20.-.-), no gene assigned.
- 1,2-Propanediol [cytosol] ⇌ 1,2-Propanediol [extracellular space]. (S)-Propane-1,2-diol transport via diffusion (extracellular to periplasm), no gene assigned.
- Acetaldehyde [cytosol] ⇌ Acetaldehyde [extracellular space]. acetaldehyde transport via diffusion (extracellular to periplasm), no gene assigned.
- HCN [cytosol] ⇌ HCN [extracellular space]. Cyanide transport via diffusion (extracellular to periplasm), no gene assigned.
- Methyl sulfide [cytosol] ⇌ Methyl sulfide [extracellular space]. Dimethyl sulfide transport via diffusion (extracellular to periplasm), no gene assigned.
- Formaldehyde [cytosol] ⇌ Formaldehyde [extracellular space]. formaldehyde transport via diffusion (extracellular to periplasm), no gene assigned.
- D-Glyceraldehyde [cytosol] ⇌ D-Glyceraldehyde [extracellular space]. Glyceraldehyde transport via diffusion (extracellular to periplasm), no gene assigned.
- Molybdate [cytosol] ⇌ Molybdate [extracellular space]. molybdate transport via diffusion (extracellular to periplasm), no gene assigned.
- Nitrous oxide [cytosol] ⇌ Nitrous oxide [extracellular space]. nitrious oxide transport via diffusion (extracellular to periplasm), no gene assigned.
- NO [cytosol] ⇌ NO [extracellular space]. nitric oxide transport via diffusion (extracellular to periplasm), no gene assigned.
- Propanal [cytosol] ⇌ Propanal [extracellular space]. propanal transport via diffusion (extracellular to periplasm), no gene assigned.
- (CH3)3NO [cytosol] ⇌ (CH3)3NO [extracellular space]. Trimethylamine N-oxide transport via diffusion (extracellular to periplasm), no gene assigned.
- MTTL [extracellular space] ⇌ MTTL [cytosol]. Methanethiol Transport, no gene assigned.
- Methane [extracellular space] ⇌ Methane [cytosol]. Methane Transport, no gene assigned.
- N2 [extracellular space] ⇌ N2 [cytosol]. Nitrogen exchange, diffusion, no gene assigned.
- hn [extracellular space] ⇌ hn [cytosol]. Ex16, no gene assigned.
- n-Butanol [cytosol] ⇌ n-Butanol [extracellular space]. TrnRxn_cpd03662, no gene assigned.
- Acetone [cytosol] ⇌ Acetone [extracellular space]. Acetone diffusion, no gene assigned.
- 1,3-Propanediol [cytosol] ⇌ 1,3-Propanediol [extracellular space]. rxn90023_c0, no gene assigned.
- Riboflavin [extracellular space] ⇌ Riboflavin [cytosol]. Riboflavin permease, no gene assigned.
- Phosphoenolpyruvate [cytosol] + D-Glucose [extracellular space] → D-glucose-6-phosphate [cytosol] + Pyruvate [cytosol]. D-glucose transport via PEP:Pyr PTS, no gene assigned.
- H+ [extracellular space] + L-Leucine [extracellular space] ⇌ H+ [cytosol] + L-Leucine [cytosol]. Branched chain amino acid:H+ symporter (Leucine), no gene assigned.
- H+ [extracellular space] + L-Isoleucine [extracellular space] ⇌ H+ [cytosol] + L-Isoleucine [cytosol]. Branched chain amino acid:H+ symporter (Isoleucine), no gene assigned.
- H+ [extracellular space] + L-Glutamate [extracellular space] ⇌ H+ [cytosol] + L-Glutamate [cytosol]. GLUt2, no gene assigned.
- Na+ [extracellular space] + L-Glutamate [extracellular space] ⇌ L-Glutamate [cytosol] + Na+ [cytosol]. Na+/glutamate symport, no gene assigned.
- H+ [extracellular space] + L-Histidine [extracellular space] ⇌ H+ [cytosol] + L-Histidine [cytosol]. HISt2, no gene assigned.
- H+ [extracellular space] + L-Arginine [extracellular space] ⇌ H+ [cytosol] + L-Arginine [cytosol]. Arginine symporter, no gene assigned.
- H+ [extracellular space] + PAN [extracellular space] ⇌ H+ [cytosol] + PAN [cytosol]. Pantothenate reversible transport via proton symport, no gene assigned.
- Phosphoenolpyruvate [cytosol] + N-Acetyl-D-glucosamine [extracellular space] → Pyruvate [cytosol] + N-Acetyl-D-glucosamine 6-phosphate [cytosol]. N-Acetyl-D-glucosamine transport via PEP:Pyr PTS, no gene assigned.
- 2 H+ [extracellular space] + Fumarate [extracellular space] ⇌ 2 H+ [cytosol] + Fumarate [cytosol]. Transport of dicarboxylates, extracellular (EC 2.A.56.-.-), no gene assigned.
- Phosphoenolpyruvate [cytosol] + D-Mannose [extracellular space] → D-mannose-6-phosphate [cytosol] + Pyruvate [cytosol]. D-mannose transport via PEP:Pyr PTS, no gene assigned.
- 2 H+ [cytosol] + Mn2+ [extracellular space] ⇌ Mn2+ [cytosol] + 2 H+ [extracellular space]. manganese transport in via proton antiport (EC 2.A.55.-.-), no gene assigned.
- 2 H+ [extracellular space] + Sulfate [extracellular space] ⇌ 2 H+ [cytosol] + Sulfate [cytosol]. sulfate transport in via proton symport (EC 2.A.53.-.-), no gene assigned.
- 2 H+ [extracellular space] + Succinate [extracellular space] ⇌ 2 H+ [cytosol] + Succinate [cytosol]. Transport of succinate, extracellular (EC 2.A.56.-.-), no gene assigned.
- Phosphoenolpyruvate [cytosol] + Sucrose [extracellular space] → Pyruvate [cytosol] + 6-Phosphosucrose [cytosol]. sucrose transport via PEP:Pyr PTS, no gene assigned.
- H+ [extracellular space] + L-Valine [extracellular space] ⇌ H+ [cytosol] + L-Valine [cytosol]. L-valine transport in via proton symport, no gene assigned.
- ATP [cytosol] + CoA [cytosol] + H+ [extracellular space] + ocdca [extracellular space] → 2 H+ [cytosol] + AMP [cytosol] + PPi [cytosol] + strcoa [cytosol]. fatty-acid-CoA ligase (octadecanoate transport via vectoral Co-A coupling) (EC 6.2.1.3), no gene assigned.
- H+ [extracellular space] + Thiamin [extracellular space] ⇌ H+ [cytosol] + Thiamin [cytosol]. Thiamine transporter, no gene assigned.
- H+ [extracellular space] + L-Methionine [extracellular space] ⇌ H+ [cytosol] + L-Methionine [cytosol]. L-methionine reversible transport via proton symport, no gene assigned.
- Glycolaldehyde [extracellular space] ⇌ Glycolaldehyde [cytosol]. Glycoaldehydye reversible transport, no gene assigned.
- D-Fructose [extracellular space] + H+ [extracellular space] ⇌ H+ [cytosol] + D-Fructose [cytosol]. D-fructose transport in via proton symport, no gene assigned.
- 4 H+ [cytosol] + 2 Reducedferredoxin [cytosol] ⇌ 2 Oxidizedferredoxin [cytosol] + 2 H+ [extracellular space] + H2 [cytosol]. ferredoxin hydrogenase (chemiosmosis) (EC 1.12.7.2), no gene assigned.
- H2 [cytosol] ⇌ H2 [extracellular space]. hydrogen transport via diffusion (extracellular to periplasm), no gene assigned.
- ATP [cytosol] + H2O [cytosol] + L-Aspartate [extracellular space] → H+ [cytosol] + ADP [cytosol] + Phosphate [cytosol] + L-Aspartate [cytosol]. ATP phosphohydrolase (polar-amino-acid-importing) (EC 3.6.3.21), no gene assigned.
- ATP [cytosol] + H2O [cytosol] + Co2+ [extracellular space] → H+ [cytosol] + ADP [cytosol] + Phosphate [cytosol] + Co2+ [cytosol]. Cobalt-ABC transport, encoded by k141_62020_195_2372.
- ATP [cytosol] + H2O [cytosol] + Co2+ [cytosol] → H+ [cytosol] + ADP [cytosol] + Phosphate [cytosol] + Co2+ [extracellular space]. Cobalt (Co+2) ABC transporter (periplasm), encoded by k141_62020_195_2372.
- Co2+ [cytosol] + 2 H+ [extracellular space] ⇌ 2 H+ [cytosol] + Co2+ [extracellular space]. cobalt (Co+2) transport out via proton antiport (periplasm), no gene assigned.
- ATP [cytosol] + H2O [cytosol] + Ni2+ [extracellular space] → H+ [cytosol] + ADP [cytosol] + Phosphate [cytosol] + Ni2+ [cytosol]. nickel transport via ABC system (EC 3.6.3.24, 7.2.2.i), encoded by k141_62020_195_2372 or k141_86248_3509_6058.
- ATP [cytosol] + H2O [cytosol] + Ni2+ [cytosol] → H+ [cytosol] + ADP [cytosol] + Phosphate [cytosol] + Ni2+ [extracellular space]. Nickle (Ni+2) ABC transporter (periplasm), encoded by k141_62020_195_2372 or k141_86248_3509_6058.
- ATP [cytosol] + H2O [cytosol] + Cd2+ [cytosol] → H+ [cytosol] + ADP [cytosol] + Phosphate [cytosol] + Cd2+ [extracellular space]. Cadmium-translocating P-type ATPase (EC 3.6.3.3, 3.6.3.46, 3.A.3.-.-), encoded by k141_62020_195_2372 or k141_86248_3548_6058.
- ATP [cytosol] + H2O [cytosol] + Cd2+ [extracellular space] → H+ [cytosol] + ADP [cytosol] + Phosphate [cytosol] + Cd2+ [cytosol]. cadmium transport in via ABC system, encoded by k141_62020_195_2372 or k141_86248_3548_6058.